A KEGG organism pathway
Organism: Moraxella haemolytica (Prokaryotes > Bacteria > other Gammaproteobacteria > Moraxella) (part 3 of 6)
The steps and any description are KEGG's general ones. This genome's genes are matched to them by orthology.

[Reaction sequence 30]
Step 4: [Glycine cleavage system H]-N6-octanoyl-L-lysine <=> Dihydrolipoylprotein. [Glycine cleavage system H]-N6-octanoyl-L-lysine + [Fe-S] cluster scaffold protein carrying a [4Fe-4S]2+ cluster + 2 S-Adenosyl-L-methionine + 2 Reduced [2Fe-2S] ferredoxin + 8 H+ <=> Dihydrolipoylprotein + [Fe-S] cluster scaffold protein + 2 Hydrogen sulfide + 4 Fe2+ + 2 L-Methionine + 2 5'-Deoxyadenosine + 2 Oxidized [2Fe-2S] ferredoxin (R12424, EC 2.8.1.8). Catalysed by lipoyl synthase: lipA.

[Reaction sequence 31]
Step 1: 1,6-Anhydro-N-acetyl-beta-muramate <=> N-Acetylmuramic acid 6-phosphate. ATP + 1,6-Anhydro-N-acetyl-beta-muramate + H2O <=> ADP + N-Acetylmuramic acid 6-phosphate (R12755, EC 2.7.1.170). Catalysed by anhydro-N-acetylmuramic acid kinase: LU276_00110.
Step 2: N-Acetylmuramic acid 6-phosphate <=> N-Acetylmuramate. N-Acetylmuramic acid 6-phosphate + H2O <=> N-Acetylmuramate + Orthophosphate (R11785, EC 3.1.3.105). Catalysed by N-acetyl-D-muramate 6-phosphate phosphatase: LU276_09395.
Step 3: N-Acetylmuramate <=> N-Acetylmuramic acid alpha-1-phosphate. N-Acetylmuramate + ATP <=> N-Acetylmuramic acid alpha-1-phosphate + ADP (R11024, EC 2.7.1.221). Catalysed by N-acetylmuramate 1-kinase: LU276_03175.
Step 4: N-Acetylmuramic acid alpha-1-phosphate <=> UDP-N-acetylmuramate. N-Acetylmuramic acid alpha-1-phosphate + UTP <=> UDP-N-acetylmuramate + Diphosphate (R11025, EC 2.7.7.99). Catalysed by N-acetyl-alpha-D-muramate 1-phosphate uridylyltransferase: LU276_03180.

[Reaction sequence 32]
Step 1: 3-Phospho-D-glycerate <=> 3-Phosphonooxypyruvate. 3-Phospho-D-glycerate + NAD+ <=> 3-Phosphonooxypyruvate + NADH + H+ (R01513, EC 1.1.1.95). Catalysed by D-3-phosphoglycerate dehydrogenase / 2-oxoglutarate reductase: serA (LU276_01320).
Step 2: 3-Phosphonooxypyruvate <=> O-Phospho-L-serine. O-Phospho-L-serine + 2-Oxoglutarate <=> 3-Phosphonooxypyruvate + L-Glutamate (R04173, EC 2.6.1.52). Catalysed by phosphoserine aminotransferase: serC (LU276_04630).
Step 3: O-Phospho-L-serine <=> L-Serine. O-Phospho-L-serine + H2O <=> L-Serine + Orthophosphate (R00582, EC 3.1.3.3). Catalysed by phosphoserine phosphatase: serB (LU276_02430).

[Reaction sequence 33]
Step 1: Chorismate <=> Prephenate (R01715, EC 5.4.99.5). Catalysed by chorismate mutase / prephenate dehydratase: pheA (LU276_04430).
Step 2: Prephenate <=> Phenylpyruvate. Prephenate <=> Phenylpyruvate + H2O + CO2 (R01373, EC 4.2.1.51). Catalysed by chorismate mutase / prephenate dehydratase: pheA.
Step 3: Phenylpyruvate <=> L-Phenylalanine. L-Phenylalanine + 2-Oxoglutarate <=> Phenylpyruvate + L-Glutamate (R00694, EC 2.6.1.57, 2.6.1.9). Catalysed by histidinol-phosphate aminotransferase: hisC; aromatic-amino-acid transaminase: LU276_00245.

[Reaction sequence 34]
Step 1: L-Glutamate <=> L-Glutamyl 5-phosphate. ATP + L-Glutamate <=> ADP + L-Glutamyl 5-phosphate (R00239, EC 2.7.2.11). Catalysed by glutamate 5-kinase: proB (LU276_05720).
Step 2: L-Glutamyl 5-phosphate <=> L-Glutamate 5-semialdehyde. L-Glutamate 5-semialdehyde + Orthophosphate + NADP+ <=> L-Glutamyl 5-phosphate + NADPH + H+ (R03313, EC 1.2.1.41). Catalysed by glutamate-5-semialdehyde dehydrogenase: LU276_09265.
Step 3: L-Glutamate 5-semialdehyde <=> (S)-1-Pyrroline-5-carboxylate. L-Glutamate 5-semialdehyde <=> (S)-1-Pyrroline-5-carboxylate + H2O (R03314). Non-enzymatic.
Step 4: (S)-1-Pyrroline-5-carboxylate <=> L-Proline. L-Proline + NADP+ <=> (S)-1-Pyrroline-5-carboxylate + NADPH + H+ (R01251, EC 1.5.1.2). Catalysed by pyrroline-5-carboxylate reductase: proC (LU276_08615).

[Reaction sequence 35]
Step 1: Phosphatidate <=> CDP-diacylglycerol. CTP + Phosphatidate <=> Diphosphate + CDP-diacylglycerol (R01799, EC 2.7.7.41). Catalysed by phosphatidate cytidylyltransferase: LU276_05540.
Step 2: CDP-diacylglycerol <=> Phosphatidylserine. CDP-diacylglycerol + L-Serine <=> CMP + Phosphatidylserine (R01800, EC 2.7.8.8). Catalysed by CDP-diacylglycerol---serine O-phosphatidyltransferase: pssA (LU276_07610).
Step 3: Phosphatidylserine <=> Phosphatidylethanolamine. Phosphatidylserine <=> Phosphatidylethanolamine + CO2 (R02055, EC 4.1.1.65). Catalysed by phosphatidylserine decarboxylase: asd (LU276_00965).

[Reaction sequence 36]
Step 1: Carbamoyl phosphate + L-Ornithine <=> L-Citrulline. Carbamoyl phosphate + L-Ornithine <=> Orthophosphate + L-Citrulline (R01398, EC 2.1.3.3). Catalysed by ornithine carbamoyltransferase: argF (LU276_03795).
Step 2: L-Citrulline + L-Aspartate <=> N-(L-Arginino)succinate. ATP + L-Citrulline + L-Aspartate <=> AMP + Diphosphate + N-(L-Arginino)succinate (R01954, EC 6.3.4.5). Catalysed by argininosuccinate synthase: argG (LU276_02855).
Step 3: N-(L-Arginino)succinate <=> L-Arginine + Fumarate. N-(L-Arginino)succinate <=> Fumarate + L-Arginine (R01086, EC 4.3.2.1). Catalysed by argininosuccinate lyase: argH (LU276_09600).

[Reaction sequence 37]
Step 1: L-Serine <=> O-Acetyl-L-serine. L-Serine + Acetyl-CoA <=> O-Acetyl-L-serine + CoA (R00586, EC 2.3.1.30). Catalysed by serine O-acetyltransferase: cysE (LU276_03650).
Step 2: O-Acetyl-L-serine + Hydrogen sulfide <=> L-Cysteine. O-Acetyl-L-serine + Hydrogen sulfide <=> L-Cysteine + Acetate (R00897, EC 2.5.1.47). Catalysed by cysteine synthase: cysK (LU276_09450).

[Reaction sequence 38]
Step 1: L-Glutamate <=> gamma-L-Glutamyl-L-cysteine. ATP + L-Glutamate + L-Cysteine <=> ADP + Orthophosphate + gamma-L-Glutamyl-L-cysteine (R00894, EC 6.3.2.2). Catalysed by glutamate---cysteine ligase: gshA (LU276_09575).
Step 2: gamma-L-Glutamyl-L-cysteine <=> Glutathione. ATP + gamma-L-Glutamyl-L-cysteine + Glycine <=> ADP + Orthophosphate + Glutathione (R00497, EC 6.3.2.3). Catalysed by glutathione synthase: gshB (LU276_07560).

[Reaction sequence 39]
Step 1: Acetyl-CoA <=> Acetyl phosphate. Acetyl-CoA + Orthophosphate <=> CoA + Acetyl phosphate (R00230, EC 2.3.1.8). Catalysed by phosphate acetyltransferase: pta (LU276_01845).
Step 2: Acetyl phosphate <=> Acetate. ATP + Acetate <=> ADP + Acetyl phosphate (R00315, EC 2.7.2.1). Catalysed by acetate kinase: LU276_01840.

[Reaction sequence 40]
Step 1: L-Proline <=> (S)-1-Pyrroline-5-carboxylate. L-Proline + Quinone <=> (S)-1-Pyrroline-5-carboxylate + Hydroquinone (R01253, EC 1.5.5.2). Catalysed by RHH-type transcriptional regulator, proline utilization regulon repressor / proline dehydrogenase / delta 1-pyrroline-5-carboxylate dehydrogenase: putA (LU276_03780).
Step 2: (S)-1-Pyrroline-5-carboxylate <=> L-Glutamate 5-semialdehyde. L-Glutamate 5-semialdehyde <=> (S)-1-Pyrroline-5-carboxylate + H2O (R03314). Non-enzymatic.
Step 3: L-Glutamate 5-semialdehyde <=> L-Glutamate. L-Glutamate 5-semialdehyde + NADP+ + H2O <=> L-Glutamate + NADPH + H+ (R13148, EC 1.2.1.88). Catalysed by RHH-type transcriptional regulator, proline utilization regulon repressor / proline dehydrogenase / delta 1-pyrroline-5-carboxylate dehydrogenase: putA.

[Reaction sequence 41 (genes listed for only part of it)]
Step 1: Palmitoyl-CoA <=> trans-Hexadec-2-enoyl-CoA. Reaction R01279. No gene is listed for this step.
Step 2: trans-Hexadec-2-enoyl-CoA <=> (S)-3-Hydroxyhexadecanoyl-CoA. (S)-3-Hydroxyhexadecanoyl-CoA <=> trans-Hexadec-2-enoyl-CoA + H2O (R04738, EC 4.2.1.17). Catalysed by 3-hydroxyacyl-CoA dehydrogenase / enoyl-CoA hydratase / 3-hydroxybutyryl-CoA epimerase / enoyl-CoA isomerase: fadB (LU276_00395).
Step 3: (S)-3-Hydroxyhexadecanoyl-CoA <=> 3-Oxopalmitoyl-CoA. (S)-3-Hydroxyhexadecanoyl-CoA + NAD+ <=> 3-Oxopalmitoyl-CoA + NADH + H+ (R04737, EC 1.1.1.35). Catalysed by 3-hydroxyacyl-CoA dehydrogenase / enoyl-CoA hydratase / 3-hydroxybutyryl-CoA epimerase / enoyl-CoA isomerase: fadB.
Step 4: 3-Oxopalmitoyl-CoA <=> Tetradecanoyl-CoA + Acetyl-CoA. Tetradecanoyl-CoA + Acetyl-CoA <=> CoA + 3-Oxopalmitoyl-CoA (R03991, EC 2.3.1.16). Catalysed by acetyl-CoA acyltransferase: fadA (LU276_00400).
Step 5: Tetradecanoyl-CoA <=> trans-Tetradec-2-enoyl-CoA. Reaction R03990. No gene is listed for this step.
Step 6: trans-Tetradec-2-enoyl-CoA <=> (S)-3-Hydroxytetradecanoyl-CoA. (S)-3-Hydroxytetradecanoyl-CoA <=> trans-Tetradec-2-enoyl-CoA + H2O (R04740, EC 4.2.1.17). Catalysed by 3-hydroxyacyl-CoA dehydrogenase / enoyl-CoA hydratase / 3-hydroxybutyryl-CoA epimerase / enoyl-CoA isomerase: fadB.
Step 7: (S)-3-Hydroxytetradecanoyl-CoA <=> 3-Oxotetradecanoyl-CoA. (S)-3-Hydroxytetradecanoyl-CoA + NAD+ <=> 3-Oxotetradecanoyl-CoA + NADH (R04739, EC 1.1.1.35). Catalysed by 3-hydroxyacyl-CoA dehydrogenase / enoyl-CoA hydratase / 3-hydroxybutyryl-CoA epimerase / enoyl-CoA isomerase: fadB.
Step 8: 3-Oxotetradecanoyl-CoA <=> Lauroyl-CoA + Acetyl-CoA. Lauroyl-CoA + Acetyl-CoA <=> CoA + 3-Oxotetradecanoyl-CoA (R03858, EC 2.3.1.16). Catalysed by acetyl-CoA acyltransferase: fadA.
Step 9: Lauroyl-CoA <=> 2-trans-Dodecenoyl-CoA. Reaction R03857. No gene is listed for this step.
Step 10: 2-trans-Dodecenoyl-CoA <=> (S)-3-Hydroxydodecanoyl-CoA. (S)-3-Hydroxydodecanoyl-CoA <=> 2-trans-Dodecenoyl-CoA + H2O (R04170, EC 4.2.1.17). Catalysed by 3-hydroxyacyl-CoA dehydrogenase / enoyl-CoA hydratase / 3-hydroxybutyryl-CoA epimerase / enoyl-CoA isomerase: fadB.
Step 11: (S)-3-Hydroxydodecanoyl-CoA <=> 3-Oxododecanoyl-CoA. (S)-3-Hydroxydodecanoyl-CoA + NAD+ <=> 3-Oxododecanoyl-CoA + NADH + H+ (R04741, EC 1.1.1.35). Catalysed by 3-hydroxyacyl-CoA dehydrogenase / enoyl-CoA hydratase / 3-hydroxybutyryl-CoA epimerase / enoyl-CoA isomerase: fadB.
Step 12: 3-Oxododecanoyl-CoA <=> Decanoyl-CoA + Acetyl-CoA. Decanoyl-CoA + Acetyl-CoA <=> CoA + 3-Oxododecanoyl-CoA (R04742, EC 2.3.1.16). Catalysed by acetyl-CoA acyltransferase: fadA.
Step 13: Decanoyl-CoA <=> trans-Dec-2-enoyl-CoA. Reaction R04754. No gene is listed for this step.
Step 14: trans-Dec-2-enoyl-CoA <=> (S)-Hydroxydecanoyl-CoA. (S)-Hydroxydecanoyl-CoA <=> trans-Dec-2-enoyl-CoA + H2O (R04744, EC 4.2.1.17). Catalysed by 3-hydroxyacyl-CoA dehydrogenase / enoyl-CoA hydratase / 3-hydroxybutyryl-CoA epimerase / enoyl-CoA isomerase: fadB.
Step 15: (S)-Hydroxydecanoyl-CoA <=> 3-Oxodecanoyl-CoA. Reaction R04743. No gene is listed for this step.
Step 16: 3-Oxodecanoyl-CoA <=> Octanoyl-CoA + Acetyl-CoA. Octanoyl-CoA + Acetyl-CoA <=> CoA + 3-Oxodecanoyl-CoA (R03778, EC 2.3.1.16). Catalysed by acetyl-CoA acyltransferase: fadA.
Step 17: Octanoyl-CoA <=> trans-Oct-2-enoyl-CoA. Reaction R03777. No gene is listed for this step.
Step 18: trans-Oct-2-enoyl-CoA <=> (S)-3-Hydroxyoctanoyl-CoA. (S)-3-Hydroxyoctanoyl-CoA <=> trans-Oct-2-enoyl-CoA + H2O (R04746, EC 4.2.1.17). Catalysed by 3-hydroxyacyl-CoA dehydrogenase / enoyl-CoA hydratase / 3-hydroxybutyryl-CoA epimerase / enoyl-CoA isomerase: fadB.
Step 19: (S)-3-Hydroxyoctanoyl-CoA <=> 3-Oxooctanoyl-CoA. (S)-3-Hydroxyoctanoyl-CoA + NAD+ <=> 3-Oxooctanoyl-CoA + NADH + H+ (R04745, EC 1.1.1.35). Catalysed by 3-hydroxyacyl-CoA dehydrogenase / enoyl-CoA hydratase / 3-hydroxybutyryl-CoA epimerase / enoyl-CoA isomerase: fadB.
Step 20: 3-Oxooctanoyl-CoA <=> Hexanoyl-CoA + Acetyl-CoA. Hexanoyl-CoA + Acetyl-CoA <=> CoA + 3-Oxooctanoyl-CoA (R04747, EC 2.3.1.16). Catalysed by acetyl-CoA acyltransferase: fadA.
Step 21: Hexanoyl-CoA <=> trans-Hex-2-enoyl-CoA. Reaction R04751. No gene is listed for this step.
Step 22: trans-Hex-2-enoyl-CoA <=> (S)-Hydroxyhexanoyl-CoA. (S)-Hydroxyhexanoyl-CoA <=> trans-Hex-2-enoyl-CoA + H2O (R04749, EC 4.2.1.17). Catalysed by 3-hydroxyacyl-CoA dehydrogenase / enoyl-CoA hydratase / 3-hydroxybutyryl-CoA epimerase / enoyl-CoA isomerase: fadB.
Step 23: (S)-Hydroxyhexanoyl-CoA <=> 3-Oxohexanoyl-CoA. (S)-Hydroxyhexanoyl-CoA + NAD+ <=> 3-Oxohexanoyl-CoA + NADH + H+ (R04748, EC 1.1.1.35). Catalysed by 3-hydroxyacyl-CoA dehydrogenase / enoyl-CoA hydratase / 3-hydroxybutyryl-CoA epimerase / enoyl-CoA isomerase: fadB.
Step 24: 3-Oxohexanoyl-CoA <=> Butanoyl-CoA + Acetyl-CoA. Acetyl-CoA + Butanoyl-CoA <=> CoA + 3-Oxohexanoyl-CoA (R01177, EC 2.3.1.16, 2.3.1.9). Catalysed by acetyl-CoA C-acetyltransferase: LU276_03300; acetyl-CoA acyltransferase: fadA.
Step 25: Butanoyl-CoA <=> Crotonoyl-CoA. Reaction R01175. No gene is listed for this step.
Step 26: Crotonoyl-CoA <=> (S)-3-Hydroxybutanoyl-CoA. (S)-3-Hydroxybutanoyl-CoA <=> Crotonoyl-CoA + H2O (R03026, EC 4.2.1.17). Catalysed by 3-hydroxyacyl-CoA dehydrogenase / enoyl-CoA hydratase / 3-hydroxybutyryl-CoA epimerase / enoyl-CoA isomerase: fadB.
Step 27: (S)-3-Hydroxybutanoyl-CoA <=> Acetoacetyl-CoA. (S)-3-Hydroxybutanoyl-CoA + NAD+ <=> Acetoacetyl-CoA + NADH + H+ (R01975, EC 1.1.1.35). Catalysed by 3-hydroxyacyl-CoA dehydrogenase / enoyl-CoA hydratase / 3-hydroxybutyryl-CoA epimerase / enoyl-CoA isomerase: fadB.
Step 28: Acetoacetyl-CoA <=> Acetyl-CoA. 2 Acetyl-CoA <=> CoA + Acetoacetyl-CoA (R00238, EC 2.3.1.16, 2.3.1.9). Catalysed by acetyl-CoA C-acetyltransferase: LU276_03300; acetyl-CoA acyltransferase: fadA.

[Reaction sequence 42 (genes listed for only part of it)]
Step 1: GTP <=> Formamidopyrimidine nucleoside triphosphate. Reaction R00428 (folE), as in step 1 of reaction sequence 12.
Step 2: Formamidopyrimidine nucleoside triphosphate <=> 2,5-Diaminopyrimidine nucleoside triphosphate. Reaction R05046 (folE), as in step 2 of reaction sequence 12.
Step 3: 2,5-Diaminopyrimidine nucleoside triphosphate <=> 2,5-Diamino-6-(5'-triphosphoryl-3',4'-trihydroxy-2'-oxopentyl)-amino-4-oxopyrimidine. Reaction R05048 (folE), as in step 3 of reaction sequence 12.
Step 4: 2,5-Diamino-6-(5'-triphosphoryl-3',4'-trihydroxy-2'-oxopentyl)-amino-4-oxopyrimidine <=> 7,8-Dihydroneopterin 3'-triphosphate. Reaction R04639 (folE), as in step 4 of reaction sequence 12.
Step 5: 7,8-Dihydroneopterin 3'-triphosphate <=> Dihydroneopterin phosphate. Reaction R04638. No gene is listed for this step.
Step 6: Dihydroneopterin phosphate <=> 7,8-Dihydroneopterin. Reaction R04621. No gene is listed for this step.
Step 7: 7,8-Dihydroneopterin <=> 6-(Hydroxymethyl)-7,8-dihydropterin. 7,8-Dihydroneopterin <=> Glycolaldehyde + 6-(Hydroxymethyl)-7,8-dihydropterin (R03504, EC 4.1.2.25). Catalysed by 7,8-dihydroneopterin aldolase/epimerase/oxygenase: folB (LU276_04455).
Step 8: 6-(Hydroxymethyl)-7,8-dihydropterin <=> 6-Hydroxymethyl-7,8-dihydropterin diphosphate. ATP + 6-(Hydroxymethyl)-7,8-dihydropterin <=> AMP + 6-Hydroxymethyl-7,8-dihydropterin diphosphate (R03503, EC 2.7.6.3). Catalysed by 2-amino-4-hydroxy-6-hydroxymethyldihydropteridine diphosphokinase: LU276_04460, folK (LU276_09430).
Step 9: From the product of step 7: 6-(Hydroxymethyl)-7,8-dihydropterin <=> Dihydropteroate. 6-(Hydroxymethyl)-7,8-dihydropterin + 4-Aminobenzoate <=> Dihydropteroate + H2O (R03066, EC 2.5.1.15). Catalysed by dihydropteroate synthase: folP (LU276_06265).
Step 10: From the product of step 8: 6-Hydroxymethyl-7,8-dihydropterin diphosphate <=> Dihydropteroate. 6-Hydroxymethyl-7,8-dihydropterin diphosphate + 4-Aminobenzoate <=> Diphosphate + Dihydropteroate (R03067, EC 2.5.1.15). Catalysed by dihydropteroate synthase: folP.
Step 11: Dihydropteroate <=> Dihydrofolate. ATP + Dihydropteroate + L-Glutamate <=> ADP + Orthophosphate + Dihydrofolate (R02237, EC 6.3.2.12, 6.3.2.17). Catalysed by dihydrofolate synthase / folylpolyglutamate synthase: folC (LU276_06975).
Step 12: Dihydrofolate <=> Tetrahydrofolate. Tetrahydrofolate + NAD+ <=> Dihydrofolate + NADH + H+ (R00936, EC 1.5.1.3). Catalysed by dihydrofolate reductase: LU276_07850. Alternatively: Tetrahydrofolate + NADP+ <=> Dihydrofolate + NADPH + H+ (R00939, EC 1.5.1.3). Catalysed by dihydrofolate reductase: LU276_07850.

[Reaction sequence 43 (genes listed for only part of it)]
Step 1: CO2 + D-Ribulose 1,5-bisphosphate <=> 3-Phospho-D-glycerate. Reaction R00024. No gene is listed for this step.
Step 2: 3-Phospho-D-glycerate <=> 3-Phospho-D-glyceroyl phosphate. Reaction R01512 (LU276_04535), as in step 4 of reaction sequence 8.
Step 3: 3-Phospho-D-glyceroyl phosphate <=> D-Glyceraldehyde 3-phosphate. Reaction R01061 (LU276_05680, LU276_07040), as in step 5 of reaction sequence 8.
Step 4: D-Glyceraldehyde 3-phosphate <=> Glycerone phosphate. Reaction R01015 (tpiA), as in step 6 of reaction sequence 8.
Step 5: D-Glyceraldehyde 3-phosphate + Glycerone phosphate <=> D-Fructose 1,6-bisphosphate. Reaction R01068 (fba), as in step 7 of reaction sequence 8.
Step 6: D-Fructose 1,6-bisphosphate <=> D-Fructose 6-phosphate. Reaction R00762 (LU276_01060), as in step 8 of reaction sequence 8.
Step 7: D-Fructose 6-phosphate + D-Glyceraldehyde 3-phosphate <=> D-Erythrose 4-phosphate + D-Xylulose 5-phosphate (R01067, EC 2.2.1.1). Catalysed by transketolase: tkt (LU276_07050).
Step 8: D-Erythrose 4-phosphate + Glycerone phosphate <=> Sedoheptulose 1,7-bisphosphate. Sedoheptulose 1,7-bisphosphate <=> Glycerone phosphate + D-Erythrose 4-phosphate (R01829, EC 4.1.2.13). Catalysed by fructose-bisphosphate aldolase, class II: fba.
Step 9: From the product of step 7: D-Erythrose 4-phosphate + D-Fructose 6-phosphate <=> Sedoheptulose 7-phosphate + D-Glyceraldehyde 3-phosphate. Reaction R08575. No gene is listed for this step.
Step 10: From the product of step 8: Sedoheptulose 1,7-bisphosphate <=> Sedoheptulose 7-phosphate. Reaction R01845. No gene is listed for this step.
Step 11: Sedoheptulose 7-phosphate + D-Glyceraldehyde 3-phosphate <=> D-Ribose 5-phosphate + D-Xylulose 5-phosphate (R01641, EC 2.2.1.1). Catalysed by transketolase: tkt.
Step 12: D-Ribose 5-phosphate <=> D-Ribulose 5-phosphate (R01056, EC 5.3.1.6). Catalysed by ribose 5-phosphate isomerase A: rpiA (LU276_05000).
Step 13: From the product of step 11: D-Xylulose 5-phosphate <=> D-Ribulose 5-phosphate. D-Ribulose 5-phosphate <=> D-Xylulose 5-phosphate (R01529, EC 5.1.3.1). Catalysed by ribulose-phosphate 3-epimerase: rpe (LU276_04485).
Step 14: D-Ribulose 5-phosphate <=> D-Ribulose 1,5-bisphosphate. Reaction R01523. No gene is listed for this step.

[Reaction sequence 44 (genes listed for only part of it)]
Step 1: UDP-N-acetyl-alpha-D-glucosamine <=> UDP-3-O-(3-hydroxytetradecanoyl)-N-acetylglucosamine. (3R)-3-Hydroxytetradecanoyl-[acyl-carrier protein] + UDP-N-acetyl-alpha-D-glucosamine <=> Acyl-carrier protein + UDP-3-O-(3-hydroxytetradecanoyl)-N-acetylglucosamine (R04567, EC 2.3.1.129). Catalysed by UDP-N-acetylglucosamine acyltransferase: lpxA (LU276_05505).
Step 2: UDP-3-O-(3-hydroxytetradecanoyl)-N-acetylglucosamine <=> UDP-3-O-(3-hydroxytetradecanoyl)-D-glucosamine. UDP-3-O-(3-hydroxytetradecanoyl)-N-acetylglucosamine + H2O <=> UDP-3-O-(3-hydroxytetradecanoyl)-D-glucosamine + Acetate (R04587, EC 3.5.1.108). Catalysed by UDP-3-O-[3-hydroxymyristoyl] N-acetylglucosamine deacetylase: lpxC (LU276_02105).
Step 3: UDP-3-O-(3-hydroxytetradecanoyl)-D-glucosamine <=> UDP-2,3-bis(3-hydroxytetradecanoyl)glucosamine. UDP-3-O-(3-hydroxytetradecanoyl)-D-glucosamine + (3R)-3-Hydroxytetradecanoyl-[acyl-carrier protein] <=> UDP-2,3-bis(3-hydroxytetradecanoyl)glucosamine + Acyl-carrier protein (R04550, EC 2.3.1.191). Catalysed by UDP-3-O-[3-hydroxymyristoyl] glucosamine N-acyltransferase: lpxD (LU276_05515).
Step 4: UDP-2,3-bis(3-hydroxytetradecanoyl)glucosamine <=> Lipid X. UDP-2,3-bis(3-hydroxytetradecanoyl)glucosamine + H2O <=> UMP + Lipid X (R04549, EC 3.6.1.54). Catalysed by UDP-2,3-diacylglucosamine hydrolase: LU276_03065.
Step 5: UDP-2,3-bis(3-hydroxytetradecanoyl)glucosamine + Lipid X <=> Lipid A disaccharide. UDP-2,3-bis(3-hydroxytetradecanoyl)glucosamine + Lipid X <=> UDP + Lipid A disaccharide (R04606, EC 2.4.1.182). Catalysed by lipid-A-disaccharide synthase: lpxB (LU276_06020).
Step 6: Lipid A disaccharide <=> 2,3,2'3'-Tetrakis(3-hydroxytetradecanoyl)-D-glucosaminyl-1,6-beta-D-glucosamine 1,4'-bisphosphate. ATP + Lipid A disaccharide <=> ADP + 2,3,2'3'-Tetrakis(3-hydroxytetradecanoyl)-D-glucosaminyl-1,6-beta-D-glucosamine 1,4'-bisphosphate (R04657, EC 2.7.1.130). Catalysed by tetraacyldisaccharide 4'-kinase: lpxK (LU276_05860).
Step 7: 2,3,2'3'-Tetrakis(3-hydroxytetradecanoyl)-D-glucosaminyl-1,6-beta-D-glucosamine 1,4'-bisphosphate <=> 3-Deoxy-D-manno-octulosonyl-lipid IV(A). 2,3,2'3'-Tetrakis(3-hydroxytetradecanoyl)-D-glucosaminyl-1,6-beta-D-glucosamine 1,4'-bisphosphate + CMP-3-deoxy-D-manno-octulosonate <=> 3-Deoxy-D-manno-octulosonyl-lipid IV(A) + CMP (R04658, EC 2.4.99.12). Catalysed by 3-deoxy-D-manno-octulosonic-acid transferase: LU276_07250.
Step 8: 3-Deoxy-D-manno-octulosonyl-lipid IV(A) <=> KDO2-lipid IVA. 3-Deoxy-D-manno-octulosonyl-lipid IV(A) + CMP-3-deoxy-D-manno-octulosonate <=> KDO2-lipid IVA + CMP (R05074, EC 2.4.99.13). Catalysed by 3-deoxy-D-manno-octulosonic-acid transferase: LU276_07250.
Step 9: KDO2-lipid IVA <=> Lauroyl-KDO2-lipid IV(A). Dodecanoyl-[acyl-carrier protein] + KDO2-lipid IVA <=> Lauroyl-KDO2-lipid IV(A) + Acyl-carrier protein (R05146, EC 2.3.1.241). Catalysed by Kdo2-lipid IVA lauroyltransferase/acyltransferase: LU276_04950.
Step 10: Lauroyl-KDO2-lipid IV(A) <=> KDO2-lipid A. Reaction R05075. No gene is listed for this step.

[Reaction sequence 45 (genes listed for only part of it)]
Step 1: Malonyl-[acyl-carrier protein] <=> Malonyl-[acp] methyl ester. S-Adenosyl-L-methionine + Malonyl-[acyl-carrier protein] <=> S-Adenosyl-L-homocysteine + Malonyl-[acp] methyl ester (R09543, EC 2.1.1.197). Catalysed by malonyl-CoA O-methyltransferase: LU276_08845.
Step 2: Malonyl-[acp] methyl ester <=> 3-Ketoglutaryl-[acp] methyl ester. Malonyl-[acp] methyl ester + Malonyl-[acyl-carrier protein] <=> 3-Ketoglutaryl-[acp] methyl ester + CO2 + Acyl-carrier protein (R10115, EC 2.3.1.179, 2.3.1.41). Catalysed by 3-oxoacyl-[acyl-carrier-protein] synthase I: LU276_08585; 3-oxoacyl-[acyl-carrier-protein] synthase II: fabF.
Step 3: 3-Ketoglutaryl-[acp] methyl ester <=> 3-Hydroxyglutaryl-[acp] methyl ester. 3-Ketoglutaryl-[acp] methyl ester + NADPH + H+ <=> 3-Hydroxyglutaryl-[acp] methyl ester + NADP+ (R10116, EC 1.1.1.100). Catalysed by 3-oxoacyl-[acyl-carrier protein] reductase: fabG, LU276_03305.
Step 4: 3-Hydroxyglutaryl-[acp] methyl ester <=> Enoylglutaryl-[acp] methyl ester. 3-Hydroxyglutaryl-[acp] methyl ester <=> Enoylglutaryl-[acp] methyl ester + H2O (R10117, EC 4.2.1.59). Catalysed by 3-hydroxyacyl-[acyl-carrier-protein] dehydratase: fabZ.
Step 5: Enoylglutaryl-[acp] methyl ester <=> Glutaryl-[acp] methyl ester. Enoylglutaryl-[acp] methyl ester + NADPH + H+ <=> Glutaryl-[acp] methyl ester + NADP+ (R10118, EC 1.3.1.10). Catalysed by enoyl-[acyl-carrier protein] reductase I: LU276_05590.
Step 6: Glutaryl-[acp] methyl ester <=> 3-Ketopimeloyl-[acp] methyl ester. Glutaryl-[acp] methyl ester + Malonyl-[acyl-carrier protein] <=> 3-Ketopimeloyl-[acp] methyl ester + CO2 + Acyl-carrier protein (R10119, EC 2.3.1.179, 2.3.1.41). Catalysed by 3-oxoacyl-[acyl-carrier-protein] synthase I: LU276_08585; 3-oxoacyl-[acyl-carrier-protein] synthase II: fabF.
Step 7: 3-Ketopimeloyl-[acp] methyl ester <=> 3-Hydroxypimeloyl-[acp] methyl ester. 3-Ketopimeloyl-[acp] methyl ester + NADPH + H+ <=> 3-Hydroxypimeloyl-[acp] methyl ester + NADP+ (R10120, EC 1.1.1.100). Catalysed by 3-oxoacyl-[acyl-carrier protein] reductase: fabG, LU276_03305.
Step 8: 3-Hydroxypimeloyl-[acp] methyl ester <=> Enoylpimeloyl-[acp] methyl ester. 3-Hydroxypimeloyl-[acp] methyl ester <=> Enoylpimeloyl-[acp] methyl ester + H2O (R10121, EC 4.2.1.59). Catalysed by 3-hydroxyacyl-[acyl-carrier-protein] dehydratase: fabZ.
Step 9: Enoylpimeloyl-[acp] methyl ester <=> Pimeloyl-[acyl-carrier protein] methyl ester. Enoylpimeloyl-[acp] methyl ester + NADPH + H+ <=> Pimeloyl-[acyl-carrier protein] methyl ester + NADP+ (R10122, EC 1.3.1.10). Catalysed by enoyl-[acyl-carrier protein] reductase I: LU276_05590.
Step 10: Pimeloyl-[acyl-carrier protein] methyl ester <=> Pimeloyl-[acyl-carrier protein]. Reaction R09725. No gene is listed for this step.

[Reaction sequence 46 (genes listed for only part of it)]
Step 1: GTP <=> 2,5-Diamino-6-(5-phospho-D-ribosylamino)pyrimidin-4(3H)-one. GTP + 4 H2O <=> Formate + 2,5-Diamino-6-(5-phospho-D-ribosylamino)pyrimidin-4(3H)-one + 2 Orthophosphate (R00425, EC 3.5.4.25). Catalysed by GTP cyclohydrolase II: ribA (LU276_06950); 3,4-dihydroxy 2-butanone 4-phosphate synthase / GTP cyclohydrolase II: ribB (LU276_09835).
Step 2: 2,5-Diamino-6-(5-phospho-D-ribosylamino)pyrimidin-4(3H)-one <=> 5-Amino-6-(5'-phosphoribosylamino)uracil. 2,5-Diamino-6-(5-phospho-D-ribosylamino)pyrimidin-4(3H)-one + H2O <=> 5-Amino-6-(5'-phosphoribosylamino)uracil + Ammonia (R03459, EC 3.5.4.26). Catalysed by diaminohydroxyphosphoribosylaminopyrimidine deaminase / 5-amino-6-(5-phosphoribosylamino)uracil reductase: ribD (LU276_09880).
Step 3: 5-Amino-6-(5'-phosphoribosylamino)uracil <=> 5-Amino-6-(5'-phospho-D-ribitylamino)uracil. 5-Amino-6-(5'-phospho-D-ribitylamino)uracil + NADP+ <=> 5-Amino-6-(5'-phosphoribosylamino)uracil + NADPH + H+ (R03458, EC 1.1.1.193). Catalysed by diaminohydroxyphosphoribosylaminopyrimidine deaminase / 5-amino-6-(5-phosphoribosylamino)uracil reductase: ribD.
Step 4: 5-Amino-6-(5'-phospho-D-ribitylamino)uracil <=> 5-Amino-6-(1-D-ribitylamino)uracil. Reaction R07280. No gene is listed for this step.
Step 5: New starting compound: D-Ribulose 5-phosphate <=> L-3,4-Dihydroxybutan-2-one 4-phosphate. D-Ribulose 5-phosphate <=> L-3,4-Dihydroxybutan-2-one 4-phosphate + Formate (R07281, EC 4.1.99.12). Catalysed by 3,4-dihydroxy 2-butanone 4-phosphate synthase / GTP cyclohydrolase II: ribB.
Step 6: 5-Amino-6-(1-D-ribitylamino)uracil + L-3,4-Dihydroxybutan-2-one 4-phosphate <=> 6,7-Dimethyl-8-(D-ribityl)lumazine. 5-Amino-6-(1-D-ribitylamino)uracil + L-3,4-Dihydroxybutan-2-one 4-phosphate <=> 6,7-Dimethyl-8-(D-ribityl)lumazine + 2 H2O + Orthophosphate (R04457, EC 2.5.1.78). Catalysed by 6,7-dimethyl-8-ribityllumazine synthase: ribE (LU276_08880).
Step 7: 6,7-Dimethyl-8-(D-ribityl)lumazine <=> Riboflavin. 2 6,7-Dimethyl-8-(D-ribityl)lumazine <=> Riboflavin + 5-Amino-6-(1-D-ribitylamino)uracil (R00066, EC 2.5.1.9). Catalysed by riboflavin synthase: LU276_09875.
Step 8: Riboflavin <=> FMN. ATP + Riboflavin <=> ADP + FMN (R00549, EC 2.7.1.26). Catalysed by riboflavin kinase / FMN adenylyltransferase: LU276_07160.
Step 9: FMN <=> FAD. ATP + FMN <=> Diphosphate + FAD (R00161, EC 2.7.7.2). Catalysed by riboflavin kinase / FMN adenylyltransferase: LU276_07160.

[Reaction sequence 47]
Step 1: D-Glyceraldehyde 3-phosphate + Pyruvate <=> 1-Deoxy-D-xylulose 5-phosphate. Pyruvate + D-Glyceraldehyde 3-phosphate <=> 1-Deoxy-D-xylulose 5-phosphate + CO2 (R05636, EC 2.2.1.7). Catalysed by 1-deoxy-D-xylulose-5-phosphate synthase: LU276_06945.
Step 2: 1-Deoxy-D-xylulose 5-phosphate <=> 2-C-Methyl-D-erythritol 4-phosphate. 2-C-Methyl-D-erythritol 4-phosphate + NADP+ <=> 1-Deoxy-D-xylulose 5-phosphate + NADPH + H+ (R05688, EC 1.1.1.267). Catalysed by 1-deoxy-D-xylulose-5-phosphate reductoisomerase: dxr (LU276_05530).
Step 3: 2-C-Methyl-D-erythritol 4-phosphate <=> 4-(Cytidine 5'-diphospho)-2-C-methyl-D-erythritol. 2-C-Methyl-D-erythritol 4-phosphate + CTP <=> 4-(Cytidine 5'-diphospho)-2-C-methyl-D-erythritol + Diphosphate (R05633, EC 2.7.7.60). Catalysed by 2-C-methyl-D-erythritol 4-phosphate cytidylyltransferase: ispD (LU276_06880).
Step 4: 4-(Cytidine 5'-diphospho)-2-C-methyl-D-erythritol <=> 2-Phospho-4-(cytidine 5'-diphospho)-2-C-methyl-D-erythritol. 4-(Cytidine 5'-diphospho)-2-C-methyl-D-erythritol + ATP <=> 2-Phospho-4-(cytidine 5'-diphospho)-2-C-methyl-D-erythritol + ADP (R05634, EC 2.7.1.148). Catalysed by 4-diphosphocytidyl-2-C-methyl-D-erythritol kinase: ispE (LU276_08445).
Step 5: 2-Phospho-4-(cytidine 5'-diphospho)-2-C-methyl-D-erythritol <=> 2-C-Methyl-D-erythritol 2,4-cyclodiphosphate. 2-Phospho-4-(cytidine 5'-diphospho)-2-C-methyl-D-erythritol <=> 2-C-Methyl-D-erythritol 2,4-cyclodiphosphate + CMP (R05637, EC 4.6.1.12). Catalysed by 2-C-methyl-D-erythritol 2,4-cyclodiphosphate synthase: ispF (LU276_03740).

Name of this pathway: Metabolic pathways - Moraxella haemolytica
KEGG pathway mhac01100
